One subsystem of blankName (saezlab/metabo-usecases), a genome-scale metabolic model of an organism or community that the file does not name: 16 reactions and 21 genes.

1. spermidine:oxygen oxidoreductase (spermidine-forming), EC 1.5.3.17
   H2O + O2 + spermine → 3-amino-propanal + H2O2 + spermidine  (cytosol)
   Genes: Smox

2. MAR04079, EC 1.2.1.3
   3-amino-propanal + H2O + NADP+ → beta-alanine + 2 H+ + NADPH  (cytosol)
   Genes: Aldh1b1 or Aldh2 or Aldh3a2 or Aldh7a1 or Aldh9a1

3. L-histidine:beta-alanine ligase (ADP-forming), EC 6.3.2.11
   ATP + beta-alanine + histidine → AMP + carnosine + H+ + PPi  (cytosol)
   Genes: Carns1
   Evidence: PMID 448355, 487087

4. Nalpha-(beta-alanyl)-L-histidine hydrolase, EC 3.4.13.3, 3.4.13.20
   carnosine + H2O → beta-alanine + histidine  (cytosol)
   Genes: Cndp1 or Cndp2
   Evidence: PMID 2334521, 4026801

5. MAR07993, EC 1.2.1.3
   3-amino-propanal + H2O + NAD+ → beta-alanine + 2 H+ + NADH  (cytosol)
   Genes: Aldh1b1 or Aldh2 or Aldh3a2 or Aldh7a1 or Aldh9a1

6. spermidine:(acceptor) oxidoreductase
   H2O + O2 + spermidine → 1,3-diaminopropane + 4-aminobutanal + H2O2  (cytosol)

7. MAR07992, EC 1.4.3.6, 1.4.3.21, 1.4.3.22
   1,3-diaminopropane + H2O + O2 → 3-amino-propanal + H+ + H2O2 + NH3  (cytosol)
   Genes: Aoc1 or Aoc2 or Aoc3
   Evidence: PMID 15035803, 8920635, 9653080

8. 4-aminobutanal:NAD+ 1-oxidoreductase, EC 1.2.1.19
   4-aminobutanal + H2O + NAD+ → 4-aminobutyrate + 2 H+ + NADH  (cytosol)
   Genes: Aldh9a1

9. L-aspartate 1-carboxy-lyase (beta-alanine-forming), EC 4.1.1.11, 4.1.1.15
   aspartate + H+ → beta-alanine + CO2  (cytosol)
   Genes: Gad1 or Gad2
   Evidence: PMID 10411630, 12887686, 1516767, 2878977, 6387051, 6707648

10. beta-alanine:2-oxoglutarate aminotransferase, EC 2.6.1.55, 2.6.1.19
   3-oxopropanoate + glutamate ⇌ AKG + beta-alanine  (mitochondria)
   Genes: Abat
   Evidence: PMID 10447691, 23842, 3113494, 3132542, 4154214, 4719123, 7851425

11. 3-ureidopropanoate amidohydrolase, EC 3.5.1.6
   3-ureidopropionate + H+ + H2O → beta-alanine + CO2 + NH3  (cytosol)
   Genes: Upb1
   Evidence: PMID 10542323, 15638804, 3678231

12. 4-aminobutanal:NAD+ 1-oxidoreductase, EC 1.2.1.3, 1.2.1.19
   4-aminobutanal + H2O + NAD+ → 4-aminobutyrate + 2 H+ + NADH  (mitochondria)
   Genes: Aldh1b1 or Aldh2 or Aldh3a2 or Aldh7a1 or Aldh9a1
   Evidence: PMID 2925663, 8155713, 8269919, 8786138, 9417993

13. 3-Hydroxypropionyl-CoA hydro-lyase, EC 4.2.1.17
   acrylyl-CoA + H2O ⇌ 3-hydroxypropionyl-CoA  (mitochondria)
   Genes: Echs1 and Ehhadh and Hadha
   Evidence: PMID 10671535

14. 3-Hydroxyisobutyryl-Coenzyme A Hydrolase, EC 3.1.2.4
   H2O + 3-hydroxypropionyl-CoA → CoA + H+ + hydracrylate  (cytosol)
   Genes: Hibch
   Evidence: PMID 8824301

15. Beta-Aminopropion Aldehyde:NAD+ Oxidoreductase, Mitochondrial, EC 1.5.1.12
   H2O + NAD+ + 3-amino-propanal → beta-alanine + 2 H+ + NADH  (mitochondria)
   Genes: Aldh1b1 or Aldh2 or Aldh4a1

16. Propenoyl Coenzyme A Hydrolase, Peroxisomal, EC 4.2.1.17
   H2O + acrylyl-CoA → 3-hydroxypropionyl-CoA  (peroxisome)
   Genes: Ehhadh
   Evidence: PMID 8188243

Subsystem: Beta-alanine metabolism